# Degradation of aromatic compounds - Agathobacter rectalis DSM 17629
KEGG pathway ert01220
Organism: Agathobacter rectalis DSM 17629 (Prokaryotes > Bacteria > Clostridia > Agathobacter)
Genes are placed on KEGG's reference pathway by orthology. The organism may not use every step.
Class: Pathway map

Reactions
- 4-Hydroxy-2-oxopentanoate => Pyruvate + Acetaldehyde. Acetaldehyde + Pyruvate <=> 4-Hydroxy-2-oxopentanoate (R00750, EC 4.1.3.39). Catalysed by 4-hydroxy 2-oxovalerate aldolase: EUR_08580, EUR_22860.
- epsilon-Caprolactone => 6-Hydroxyhexanoic acid. epsilon-Caprolactone + H2O <=> 6-Hydroxyhexanoic acid (R03751, EC 3.1.1.83). Catalysed by epsilon-lactone hydrolase: EUR_27150.
- (4R,7R)-4-Isopropenyl-7-methyl-2-oxo-oxepanone => (3R)-6-Hydroxy-3-isopropenyl-heptanoate. (4R,7R)-4-Isopropenyl-7-methyl-2-oxo-oxepanone + H2O <=> (3R)-6-Hydroxy-3-isopropenyl-heptanoate (R06390, EC 3.1.1.83). Catalysed by epsilon-lactone hydrolase: EUR_27150.
